One subsystem of SGB_006 (petemeng/metagenomics-best-practices), a genome-scale metabolic model of an organism or community that the file does not name: 20 reactions and 18 genes.

1. (S)-malate:NAD+ oxidoreductase, EC 1.1.1.37
   NAD + L-Malate <-> H+ + NADH + Oxaloacetate  (cytosol)
   Genes: SGB_006__k141_56381_1

2. L-Aspartate:2-oxoglutarate aminotransferase, EC 2.6.1.1
   2-Oxoglutarate + L-Aspartate <-> Oxaloacetate + L-Glutamate  (cytosol)
   Genes: SGB_006__k141_36432_2 or SGB_006__k141_54292_2

3. L-Phenylalanine:2-oxoglutarate aminotransferase, EC 2.6.1.1
   2-Oxoglutarate + L-Phenylalanine <-> L-Glutamate + Phenylpyruvate  (cytosol)
   Genes: SGB_006__k141_36432_2 or SGB_006__k141_54292_2

4. L-Tyrosine:2-oxoglutarate aminotransferase, EC 2.6.1.1
   2-Oxoglutarate + L-Tyrosine <-> L-Glutamate + p-hydroxyphenylpyruvate  (cytosol)
   Genes: SGB_006__k141_36432_2 or SGB_006__k141_54292_2

5. L-Cysteine:2-oxoglutarate aminotransferase, EC 2.6.1.1
   2-Oxoglutarate + L-Cysteine <-> L-Glutamate + Mercaptopyruvate  (cytosol)
   Genes: SGB_006__k141_36432_2 or SGB_006__k141_54292_2

6. L-Cysteate:2-oxoglutarate aminotransferase, EC 2.6.1.1
   2-Oxoglutarate + L-Cysteate <-> L-Glutamate + 3-Sulfopyruvate  (cytosol)
   Genes: SGB_006__k141_36432_2 or SGB_006__k141_54292_2

7. 3-Sulfino-L-alanine:2-oxoglutarate aminotransferase, EC 2.6.1.1
   2-Oxoglutarate + 3-Sulfinoalanine <-> L-Glutamate + 3-Sulfinopyruvate  (cytosol)
   Genes: SGB_006__k141_36432_2 or SGB_006__k141_54292_2

8. L-erythro-4-Hydroxyglutamate:2-oxoglutarate aminotransferase, EC 2.6.1.1
   2-Oxoglutarate + (2S,4R)-2-amino-4-hydroxypentanedioate <-> L-Glutamate + (2R)-2-hydroxy-4-oxopentanedioate  (cytosol)
   Genes: SGB_006__k141_36432_2 or SGB_006__k141_54292_2

9. (S)-malate hydro-lyase (fumarate-forming), EC 4.2.1.2
   L-Malate <-> H2O + Fumarate  (cytosol)
   Genes: SGB_006__k141_39659_13 or SGB_006__k141_5049_6 or SGB_006__k141_6402_3

10. fumarate reductase, EC 1.3.5.1
   Fumarate + Menaquinol 8 -> Succinate + Menaquinone 8  (cytosol)
   Genes: SGB_006__k141_1187_10 or SGB_006__k141_39659_10 or SGB_006__k141_39659_9 or SGB_006__k141_45674_4 or SGB_006__k141_49845_2 or SGB_006__k141_54626_13 or SGB_006__k141_8502_6

11. Succinate:CoA ligase (ADP-forming), EC 6.2.1.5
   ATP + CoA + Succinate <-> Phosphate + ADP + Succinyl-CoA  (cytosol)
   Genes: (SGB_006__k141_31163_6 or SGB_006__k141_8502_11) and SGB_006__k141_8502_10

12. fumarate reductase complex (i.e. FRD, involved in anaerobic respiration, repressed in aerobic respiration), EC 1.3.5.1
   Succinate + Ubiquinone-8 -> Fumarate + Ubiquinol-8  (cytosol)
   Genes: SGB_006__k141_1187_10 or SGB_006__k141_39659_10 or SGB_006__k141_39659_9 or SGB_006__k141_45674_4 or SGB_006__k141_49845_2 or SGB_006__k141_54626_13 or SGB_006__k141_8502_6

13. fumarate reductase, EC 1.3.5.1
   Fumarate + 2-Demethylmenaquinol 8 -> Succinate + 2-Demethylmenaquinone 8  (cytosol)
   Genes: SGB_006__k141_1187_10 or SGB_006__k141_39659_10 or SGB_006__k141_39659_9 or SGB_006__k141_45674_4 or SGB_006__k141_49845_2 or SGB_006__k141_54626_13 or SGB_006__k141_8502_6

14. Succinic dehydrogenase, EC 1.3.5.1
   Succinate + Ubiquinone-6 -> Fumarate + Ubiquinol-6  (cytosol)
   Genes: SGB_006__k141_1187_10 or SGB_006__k141_39659_10 or SGB_006__k141_39659_9 or SGB_006__k141_45674_4 or SGB_006__k141_49845_2 or SGB_006__k141_54626_13 or SGB_006__k141_8502_6

15. fumarate reductase, EC 1.3.5.1
   Fumarate + Menaquinol6 -> Succinate + Menaquinone6  (cytosol)
   Genes: SGB_006__k141_1187_10 or SGB_006__k141_39659_10 or SGB_006__k141_39659_9 or SGB_006__k141_45674_4 or SGB_006__k141_49845_2 or SGB_006__k141_54626_13 or SGB_006__k141_8502_6

16. succinate dehydrogenase (menaquinol 7:0 proton), EC 1.3.5.1
   Fumarate [cytosol] + mql7 [extracellular space] <-> Succinate [cytosol] + Menaquinone 7 [extracellular space]
   Genes: SGB_006__k141_1187_10 or SGB_006__k141_39659_10 or SGB_006__k141_39659_9 or SGB_006__k141_45674_4 or SGB_006__k141_49845_2 or SGB_006__k141_54626_13 or SGB_006__k141_8502_6

17. succinate dehydrogenase (methylmenaquinol 7: 0proton), EC 1.3.5.1
   Fumarate [cytosol] + methymenaquinol 7 [extracellular space] -> Succinate [cytosol] + methylmenaquinone 7 [extracellular space]
   Genes: SGB_006__k141_1187_10 or SGB_006__k141_39659_10 or SGB_006__k141_39659_9 or SGB_006__k141_45674_4 or SGB_006__k141_49845_2 or SGB_006__k141_54626_13 or SGB_006__k141_8502_6

18. Itaconate:CoA ligase (ADP-forming), EC 6.2.1.5
   H+ + ATP + CoA + Itaconate <-> Phosphate + ADP + Itaconyl-CoA  (cytosol)
   Genes: (SGB_006__k141_31163_6 or SGB_006__k141_8502_11) and SGB_006__k141_8502_10

19. 3-(3,5-Diiodo-4-hydroxyphenyl)lactate:NAD+ oxidoreductase, EC 1.1.1.37
   NAD + 3-(3,5-Diiodo-4-hydroxyphenyl)lactate <-> H+ + NADH + 3,5-Diiodo-4-hydroxyphenylpyruvate  (cytosol)
   Genes: SGB_006__k141_56381_1

20. 2-Oxoglutarate dehydrogenase complex, EC 1.2.4.2
   NAD + CoA + 2-Oxoglutarate -> CO2 + NADH + Succinyl-CoA  (cytosol)
   Genes: SGB_006__k141_8502_8 or SGB_006__k141_8502_9

Genes: SGB_006__k141_56381_1, SGB_006__k141_36432_2, SGB_006__k141_54292_2, SGB_006__k141_31163_6, SGB_006__k141_8502_11, SGB_006__k141_8502_10, SGB_006__k141_39659_13, SGB_006__k141_5049_6, SGB_006__k141_6402_3, SGB_006__k141_8502_8, SGB_006__k141_8502_9, SGB_006__k141_1187_10, SGB_006__k141_39659_10, SGB_006__k141_39659_9, SGB_006__k141_45674_4, SGB_006__k141_49845_2, SGB_006__k141_54626_13, SGB_006__k141_8502_6

Subsystem: TCA cycle VIII (Chlamydia)